Heavy Metal Tolerance in an organism or community that the file does not name
Subsystem of 1018_or_mb1_mdr_rdr_dp_mb2_lib_bz_fix (JorgeAEP/JorgeEspejel_MasterThesis), a genome-scale metabolic model of an organism or community that the file does not name. It holds 5 reactions and 3 genes.
The model file names no subsystems; reactions are grouped by the subsystem or pathway that their identifiers have in BiGG, VMH, KEGG or MetaCyc, so a group may be only a fragment of its pathway.

1. Cadmium  Cd2  transport out via proton antiport  cytosolexternal
   Cadmium [cytosol] + H+ [periplasm] -> Cadmium [extracellular space] + H+ [cytosol]
   Genes: ALHEKM_05302

2. Cadmium  Cd2  transport out via proton antiport  periplasmexternal
   Cadmium [periplasm] + H+ [periplasm] -> Cadmium [extracellular space] + H+ [cytosol]
   Genes: ALHEKM_05302

3. Copper  Cu2  transport out via proton antiport  periplasm
   Copper [cytosol] + H+ [periplasm] + Potassium [periplasm] -> Copper [periplasm] + H+ [cytosol] + Potassium [cytosol]
   Genes: ALHEKM_01700

4. Zinc  Zn2  transport out via proton antiport  cytosolexternal
   H+ [periplasm] + Zinc [cytosol] -> H+ [cytosol] + Zinc [extracellular space]
   Genes: ALHEKM_05302 or (ALHEKM_00458 and ALHEKM_05302)

5. Zinc  Zn2  transport out via proton antiport  periplasmexternal
   H+ [periplasm] + Zinc [periplasm] -> H+ [cytosol] + Zinc [extracellular space]
   Genes: ALHEKM_05302 or (ALHEKM_00458 and ALHEKM_05302)